One subsystem of AGORA2 Klebsiella pneumoniae ATCC BAA 1705, a genome-scale metabolic model of Klebsiella pneumoniae ATCC BAA 1705, version 2.01: 30 reactions and 31 genes.
Reactions are grouped by the subsystem they have in other AGORA2 strains.

1. 3-deoxy-D-manno-octulosonic-acid 8-phosphate synthease, reversible, EC 2.5.1.55
   D-Arabinose 5-phosphate + H2O + Phosphoenolpyruvate <=> 3-Deoxy-D-manno-octulosonate 8-phosphate + phosphate  (cytoplasm)
   Genes: KPBAA1705_RS20340

2. 3-deoxy-manno-octulosonate-8-phosphatase, EC 3.1.3.45
   H2O + 3-Deoxy-D-manno-octulosonate 8-phosphate => 3-Deoxy-D-manno-2-octulosonate + phosphate  (cytoplasm)
   Genes: KPBAA1705_RS22745 or WP_002918405.1

3. 3-deoxy-manno-octulosonate cytidylyltransferase, EC 2.7.7.38
   CTP + 3-Deoxy-D-manno-2-octulosonate => CMP-3-deoxy-D-manno-octulosonate + Diphosphate  (cytoplasm)
   Genes: WP_002898180.1 or KPBAA1705_RS19140 or WP_002889318.1 or KPBAA1705_RS05320

4. 3-deoxy-D-manno-octulosonic acid transferase, EC 2.4.99.13
   CMP-3-deoxy-D-manno-octulosonate + KDO-lipid IV(A) <=> CMP + H+ + KDO(2)-lipid IV(A)  (cytoplasm)

5. Endotoxin Synthesis (lauroyl transferase), EC 2.3.1.-
   Dodecanoyl-ACP (n-C12:0ACP) + KDO(2)-lipid IV(A) => acyl carrier protein + KDO(2)-lipid IV(A) with laurate  (cytoplasm)
   Genes: KPBAA1705_RS15265 or KPBAA1705_RS18575 or WP_002892400.1 or WP_004150825.1 or KPBAA1705_RS18135 or KPBAA1705_RS01645

6. Endotoxin Synthesis (myristoyl transferase), EC 2.3.1.-
   KDO(2)-lipid IV(A) with laurate + Myristoyl-ACP (n-C14:0ACP) => acyl carrier protein + KDO(2)-lipid (A)  (cytoplasm)

7. heptosyltransferase I (LPS core synthesis), EC 2.4.1.-
   ADP-L-glycero-D-manno-heptose + KDO(2)-lipid (A) => ADP + H+ + heptosyl-kdo2-lipidA  (cytoplasm)
   Genes: KPBAA1705_RS15915

8. heptosyltransferase II (LPS core synthesis), EC 2.4.1.-
   ADP-L-glycero-D-manno-heptose + heptosyl-kdo2-lipidA => ADP + H+ + heptosyl-heptosyl-kdo2-lipidA  (cytoplasm)
   Genes: KPBAA1705_RS15920

9. LPS heptose kinase I (LPS core synthesis), EC 2.7.1.166
   ATP + heptosyl-heptosyl-kdo2-lipidA => ADP + H+ + phospho-heptosyl-heptosyl-kdo2-lipidA  (cytoplasm)

10. heptosyltransferase III (LPS core synthesis), EC 2.4.1.-
   ADP-L-glycero-D-manno-heptose + phospho-heptosyl-heptosyl-kdo2-lipidA => ADP + H+ + heptosyl-phospho-heptosyl-heptosyl-kdo2-lipidA  (cytoplasm)
   Genes: KPBAA1705_RS15890

11. LPS heptose kinase II (LPS core synthesis), EC 2.7.1.167
   ATP + heptosyl-phospho-heptosyl-heptosyl-kdo2-lipidA => ADP + H+ + phospho-heptosyl-phospho-heptosyl-heptosyl-kdo2-lipidA  (cytoplasm)

12. 3-deoxy-D-manno-octulosonic acid transferase III (LPS core biosynthesis), EC 2.4.99.12
   CMP-3-deoxy-D-manno-octulosonate + phospho-heptosyl-phospho-heptosyl-heptosyl-kdo2-lipidA => CMP + H+ + kdo-phospho-heptosyl-phospho-heptosyl-heptosyl-kdo2-lipidA  (cytoplasm)
   Genes: KPBAA1705_RS15910

13. rhamnosyltransferase I (LPS core biosynthesis), EC 2.4.1.-
   dTDP-L-rhamnose + kdo-phospho-heptosyl-phospho-heptosyl-heptosyl-kdo2-lipidA => dTDP + H+ + inner core oligosaccharide lipid A (E coli)  (cytoplasm)

14. glucosyltransferase I (LPS core synthesis), EC 2.4.1.-
   inner core oligosaccharide lipid A (E coli) + UDPglucose => glucosyl-inner core oligosaccharide lipid A + H+ + UDP  (cytoplasm)
   Genes: KPBAA1705_RS15885

15. galactosyltransferase I (LPS core synthesis), EC 2.4.1.-
   glucosyl-inner core oligosaccharide lipid A + UDPglucose => galactosyl-glucosyl-inner core oligosaccharide lipid A + H+ + UDP  (cytoplasm)

16. glucosyltransferase II (LPS core synthesis), EC 2.4.1.-
   galactosyl-glucosyl-inner core oligosaccharide lipid A + UDPglucose => glucosyl-galactosyl-glucosyl-inner core oligosaccharide lipid A + H+ + UDP  (cytoplasm)

17. glucosyltransferase III (LPS core synthesis), EC 2.4.1.-
   glucosyl-galactosyl-glucosyl-inner core oligosaccharide lipid A + UDPglucose => glucosyl-glucosyl-galactosyl-glucosyl-inner core oligosaccharide lipid A + H+ + UDP  (cytoplasm)

18. heptosyltransferase IV (LPS core synthesis), EC 2.4.1.56
   ADP-L-glycero-D-manno-heptose + glucosyl-glucosyl-galactosyl-glucosyl-inner core oligosaccharide lipid A => ADP + core oligosaccharide lipid A + H+  (cytoplasm)

19. 3-deoxy-D-manno-octulosonic acid transferase, EC 2.4.99.12
   CMP-3-deoxy-D-manno-octulosonate + 2,3,23-Tetrakis(beta-hydroxymyristoyl)-D-glucosaminyl-1,6-beta-D-glucosamine 1,4-bisphosphate => CMP + H+ + KDO-lipid IV(A)  (cytoplasm)

20. sedoheptulose 7-phosphate isomerase (reversible), EC 5.3.1.-
   Sedoheptulose 7-phosphate <=> D-Glycero-D-manno-heptose 7-phosphate  (cytoplasm)

21. D-glycero-D-manno-heptose 7-phosphate kinase, EC 2.7.1.167, 2.7.7.70
   ATP + D-Glycero-D-manno-heptose 7-phosphate => ADP + D-Glycero-D-manno-heptose 1,7-bisphosphate + H+  (cytoplasm)

22. D-glycero-D-manno-heptose 1,7-bisphosphate phosphatase, EC 3.1.3.82, 3.1.3.83
   D-Glycero-D-manno-heptose 1,7-bisphosphate + H2O => D-Glycero-D-manno-heptose 1-phosphate + phosphate  (cytoplasm)
   Genes: KPBAA1705_RS05450 or WP_002911505.1

23. D-glycero-D-manno-hepose 1-phosphate adenyltransferase, EC 2.7.1.167, 2.7.7.70
   ATP + D-Glycero-D-manno-heptose 1-phosphate + H+ => ADP-D-glycero-D-manno-heptose + Diphosphate  (cytoplasm)

24. ADP-D-glycero-D-manno-heptose epimerase, EC 5.1.3.20
   ADP-D-glycero-D-manno-heptose => ADP-L-glycero-D-manno-heptose  (cytoplasm)
   Genes: KPBAA1705_RS15925

25. dTDP-4-dehydrorhamnose reductase, reversible, EC 1.1.1.133
   dTDP-4-dehydro-6-deoxy-L-mannose(2-) + H+ + NADPH <=> dTDP-L-rhamnose + NADP+  (cytoplasm)
   Genes: KPBAA1705_RS21100 or KPBAA1705_RS21100

26. UDP-3-O-acetylglucosamine deacetylase, EC 3.5.1.108
   H2O + UDP-3-O-(3-hydroxytetradecanoyl)-N-acetylglucosamine => Acetate + UDP-3-O-(3-hydroxytetradecanoyl)-D-glucosamine  (cytoplasm)
   Genes: KPBAA1705_RS12835 or WP_002888632.1

27. UDP-3-O-(3-hydroxymyristoyl)glucosamine acyltransferase, EC 2.3.1.191
   (R)-3-Hydroxytetradecanoyl-[acyl-carrier protein] + UDP-3-O-(3-hydroxytetradecanoyl)-D-glucosamine => acyl carrier protein + H+ + UDP-2,3-bis(3-hydroxytetradecanoyl)glucosamine  (cytoplasm)
   Genes: KPBAA1705_RS05340

28. Lipid A disaccaride synthase, EC 2.4.1.182
   2,3-Bis(3-hydroxytetradecanoyl)-beta-D-glucosaminyl 1-phosphate + UDP-2,3-bis(3-hydroxytetradecanoyl)glucosamine => H+ + Lipid A Disaccharide + UDP  (cytoplasm)
   Genes: KPBAA1705_RS05355 or WP_002889374.1

29. Tetraacyldisaccharide 4kinase, EC 2.7.1.130
   ATP + Lipid A Disaccharide => ADP + H+ + 2,3,23-Tetrakis(beta-hydroxymyristoyl)-D-glucosaminyl-1,6-beta-D-glucosamine 1,4-bisphosphate  (cytoplasm)
   Genes: KPBAA1705_RS19155 or WP_002898174.1

30. UDP-sugar hydrolase, EC 3.6.1.45
   H2O + UDP-2,3-bis(3-hydroxytetradecanoyl)glucosamine => 2 H+ + 2,3-Bis(3-hydroxytetradecanoyl)-beta-D-glucosaminyl 1-phosphate + UMP  (cytoplasm)
   Genes: KPBAA1705_RS17070 or WP_004151320.1

Genes: KPBAA1705_RS15925, KPBAA1705_RS15265, KPBAA1705_RS18575, WP_002892400.1, WP_004150825.1, KPBAA1705_RS18135, KPBAA1705_RS01645, KPBAA1705_RS15885, KPBAA1705_RS05450, WP_002911505.1, KPBAA1705_RS15915, KPBAA1705_RS15920, KPBAA1705_RS15890, WP_002898180.1, KPBAA1705_RS19140, WP_002889318.1, KPBAA1705_RS05320, KPBAA1705_RS22745, WP_002918405.1, KPBAA1705_RS20340, KPBAA1705_RS05355, WP_002889374.1, KPBAA1705_RS15910, KPBAA1705_RS21100, KPBAA1705_RS19155, WP_002898174.1, KPBAA1705_RS05340, KPBAA1705_RS12835, WP_002888632.1, KPBAA1705_RS17070, WP_004151320.1

Subsystem: Lipopolysaccharide biosynthesis